Gut microbiome atlas model msp_0205: Ubiquinone and other terpenoid-quinone biosynthesis
Organism: Firmicutes bacterium CAG:124 (metagenomic species pangenome msp_0205)
16 reactions.
The model file names no subsystems; reactions are grouped by the subsystem or pathway that their identifiers have in BiGG, VMH, KEGG or MetaCyc, so a group may be only a fragment of its pathway.

reaction | equation | compartment | EC | gene rule | PMID
L-Tyrosine:2-oxoglutarate aminotransferase | 2-Oxoglutarate + L-Tyrosine <-> L-Glutamate + p-hydroxyphenylpyruvate | cytosol | 2.6.1.1, 2.6.1.1, 2.6.1.9, 2.6.1.5, 2.6.1.57, 2.6.1.9 | - | -
Chorismate hydroxymutase | Chorismate <-> Isochorismate | cytosol | 5.4.4.2, 5.4.99.6 | - | -
2-succinyl-5-enolpyruvyl-6-hydroxy-3-cyclohexene-1-carboxylate | 2-Oxoglutarate + H+ + Isochorismate -> CO2 + 2-Succinyl-5-enolpyruvyl-6-hydroxy-3-cyclohexene-1-carboxylate | cytosol | 2.2.1.9 | - | -
O-Succinylbenzoate:CoA ligase (AMP-forming) | ATP + CoA + H+ + Succinylbenzoate -> PPi + AMP + Succinylbenzoyl-CoA | cytosol | 6.2.1.26 | - | -
S-adenosyl-L-methionine:3-hexaprenyl-4,5-dihydroxylate | S-Adenosyl-L-methionine + 3-Hexaprenyl-4,5-dihydroxybenzoate -> S-Adenosyl-homocysteine + H+ + 3-Hexaprenyl-4-hydroxy-5-methoxybenzoate | cytosol | 2.1.1.114 | - | -
S-adenosyl-L-methionine:2-nonaprenyl-3-methyl-5-hydroxy-6-methoxy- | S-Adenosyl-L-methionine + 3-Demethylubiquinone-9 <-> S-Adenosyl-homocysteine + Ubiquinone-9 | cytosol | 2.1.1.64 | - | -
3-demethylubiquinone-9 3-o-methyltransferase | S-Adenosyl-L-methionine + 2-Octaprenyl-3-methyl-5-hydroxy-6-methoxy-1,4-benzoquinone <-> S-Adenosyl-homocysteine + Ubiquinone-8 | cytosol | 2.1.1.64 | - | -
2-hexaprenyl-3-methyl-5-hydroxy-6-methoxy-1,4-benzoquinone methyltransferase, mitochondrial | S-Adenosyl-L-methionine + 2-Hexaprenyl-3-methyl-5-hydroxy-6-methoxy-1,4-benzoquinone <-> S-Adenosyl-homocysteine + H+ + Ubiquinone-6 | cytosol | 2.1.1.114 | - | -
S-adenosyl-L-methionine:3-polyprenylcatechol 1-O-methyltransferase | S-Adenosyl-L-methionine + 3-Polyprenylcatechol <-> S-Adenosyl-homocysteine + 2-Polyprenyl-6-methoxyphenol | cytosol | 2.1.1.- | - | -
S-adenosyl-L-methionine:3-Polyprenyl-4,5-dihydroxylate5-O-methyltransferase | S-Adenosyl-L-methionine + 3-Polyprenyl-4,5-dihydroxybenzoate <-> S-Adenosyl-homocysteine + 3-Polyprenyl-4-hydroxy-5-methoxybenzoate | cytosol | 2.1.1.114 | - | -
Octaprenyl-hydroxybenzoate decarboxylase | H+ + 3-Octaprenyl-4-hydroxybenzoate -> CO2 + 2-Octaprenylphenol | cytosol | 4.1.1.- | - | -
2-octaprenyl-6-hydroxyphenol methylase | S-Adenosyl-L-methionine + 2-Octaprenyl-6-hydroxyphenol -> S-Adenosyl-homocysteine + H+ + 2-Octaprenyl-6-methoxyphenol | cytosol | 2.1.1.64 | - | -
rxn03397 | S-Adenosyl-L-methionine + 2-Octaprenyl-6-methoxy-1,4-benzoquinone -> S-Adenosyl-homocysteine + H+ + 2-Octaprenyl-3-methyl-6-methoxy-1,4-benzoquinone | cytosol | 2.1.1.- | - | -
rxn04674 | S-Adenosyl-L-methionine + Demethylphylloquinone -> S-Adenosyl-homocysteine + H+ + Vitamin K1 | cytosol | 2.1.1.- | - | -
s-adenosylmethione:2-demethylmenaquinol methyltransferase | S-Adenosyl-L-methionine + H+ + 2dmmq7 -> S-Adenosyl-homocysteine + mql7 | cytosol | 2.1.1.- | - | -
rxn11642 | CO2 + 2-Polyprenylphenol <-> H+ + 4-Hydroxy-3-polyprenylbenzoate | cytosol | 4.1.1.- | - | -